Pathway: Metabolic pathways - Salmonella enterica subsp. enterica serovar Gallinarum/pullorum CDC1983-67 (part 1 of 10)
KEGG pathway sega01100
Organism: Salmonella enterica subsp. enterica serovar Gallinarum/pullorum CDC1983-67 (Prokaryotes > Bacteria > Enterobacteria > Salmonella)
Genes are placed on KEGG's reference pathway by orthology. The organism may not use every step.
Class: Pathway map

Fatty acid biosynthesis, elongation (module M00083, complete in this genome):
(1) Acetyl-[acyl-carrier protein] + Malonyl-[acyl-carrier protein] <=> Acetoacetyl-[acp]. Acetyl-[acyl-carrier protein] + Malonyl-[acyl-carrier protein] <=> Acetoacetyl-[acp] + CO2 + Acyl-carrier protein (R04355, EC 2.3.1.179, 2.3.1.41). Catalysed by 3-oxoacyl-[acyl-carrier-protein] synthase I: fabB (SPUCDC_0506); 3-oxoacyl-[acyl-carrier-protein] synthase II: fabF (SPUCDC_0998).
(2) Acetoacetyl-[acp] <=> (3R)-3-Hydroxybutanoyl-[acyl-carrier protein]. (3R)-3-Hydroxybutanoyl-[acyl-carrier protein] + NADP+ <=> Acetoacetyl-[acp] + NADPH + H+ (R04533, EC 1.1.1.100). Catalysed by 3-oxoacyl-[acyl-carrier protein] reductase: fabG (SPUCDC_0996).
(3) (3R)-3-Hydroxybutanoyl-[acyl-carrier protein] <=> But-2-enoyl-[acyl-carrier protein]. (3R)-3-Hydroxybutanoyl-[acyl-carrier protein] <=> But-2-enoyl-[acyl-carrier protein] + H2O (R04428, EC 4.2.1.59). Catalysed by 3-hydroxyacyl-[acyl-carrier protein] dehydratase / trans-2-decenoyl-[acyl-carrier protein] isomerase: fabA (SPUCDC_1974); 3-hydroxyacyl-[acyl-carrier-protein] dehydratase: fabZ (SPUCDC_0247).
(4) But-2-enoyl-[acyl-carrier protein] <=> Butyryl-[acp]. Butyryl-[acp] + NAD+ <=> But-2-enoyl-[acyl-carrier protein] + NADH + H+ (R04429, EC 1.3.1.9). Catalysed by enoyl-[acyl-carrier protein] reductase I: fabI (SPUCDC_1509). Alternatively: Butyryl-[acp] + NADP+ <=> But-2-enoyl-[acyl-carrier protein] + NADPH + H+ (R04430, EC 1.3.1.10). Catalysed by enoyl-[acyl-carrier protein] reductase I: fabI.
(5) Butyryl-[acp] + Malonyl-[acyl-carrier protein] <=> 3-Oxohexanoyl-[acp]. Butyryl-[acp] + Malonyl-[acyl-carrier protein] <=> 3-Oxohexanoyl-[acp] + CO2 + Acyl-carrier protein (R04952, EC 2.3.1.179, 2.3.1.41). Catalysed by 3-oxoacyl-[acyl-carrier-protein] synthase I: fabB; 3-oxoacyl-[acyl-carrier-protein] synthase II: fabF.
(6) 3-Oxohexanoyl-[acp] <=> (3R)-3-Hydroxyhexanoyl-[acyl-carrier protein]. (3R)-3-Hydroxyhexanoyl-[acyl-carrier protein] + NADP+ <=> 3-Oxohexanoyl-[acp] + NADPH + H+ (R04953, EC 1.1.1.100). Catalysed by 3-oxoacyl-[acyl-carrier protein] reductase: fabG.
(7) (3R)-3-Hydroxyhexanoyl-[acyl-carrier protein] <=> trans-Hex-2-enoyl-[acp]. (3R)-3-Hydroxyhexanoyl-[acyl-carrier protein] <=> trans-Hex-2-enoyl-[acp] + H2O (R04954, EC 4.2.1.59). Catalysed by 3-hydroxyacyl-[acyl-carrier protein] dehydratase / trans-2-decenoyl-[acyl-carrier protein] isomerase: fabA; 3-hydroxyacyl-[acyl-carrier-protein] dehydratase: fabZ.
(8) trans-Hex-2-enoyl-[acp] <=> Hexanoyl-[acp]. Hexanoyl-[acp] + NAD+ <=> trans-Hex-2-enoyl-[acp] + NADH + H+ (R04955, EC 1.3.1.9). Catalysed by enoyl-[acyl-carrier protein] reductase I: fabI. Alternatively: Hexanoyl-[acp] + NADP+ <=> trans-Hex-2-enoyl-[acp] + NADPH + H+ (R04956, EC 1.3.1.10). Catalysed by enoyl-[acyl-carrier protein] reductase I: fabI.
(9) Hexanoyl-[acp] + Malonyl-[acyl-carrier protein] <=> 3-Oxooctanoyl-[acp]. Hexanoyl-[acp] + Malonyl-[acyl-carrier protein] <=> 3-Oxooctanoyl-[acp] + CO2 + Acyl-carrier protein (R04957, EC 2.3.1.179, 2.3.1.41). Catalysed by 3-oxoacyl-[acyl-carrier-protein] synthase I: fabB; 3-oxoacyl-[acyl-carrier-protein] synthase II: fabF.
(10) 3-Oxooctanoyl-[acp] <=> (3R)-3-Hydroxyoctanoyl-[acyl-carrier protein]. (3R)-3-Hydroxyoctanoyl-[acyl-carrier protein] + NADP+ <=> 3-Oxooctanoyl-[acp] + NADPH + H+ (R04536, EC 1.1.1.100). Catalysed by 3-oxoacyl-[acyl-carrier protein] reductase: fabG.
(11) (3R)-3-Hydroxyoctanoyl-[acyl-carrier protein] <=> trans-Oct-2-enoyl-[acp]. (3R)-3-Hydroxyoctanoyl-[acyl-carrier protein] <=> trans-Oct-2-enoyl-[acp] + H2O (R04537, EC 4.2.1.59). Catalysed by 3-hydroxyacyl-[acyl-carrier protein] dehydratase / trans-2-decenoyl-[acyl-carrier protein] isomerase: fabA; 3-hydroxyacyl-[acyl-carrier-protein] dehydratase: fabZ.
(12) trans-Oct-2-enoyl-[acp] <=> Octanoyl-[acp]. Octanoyl-[acp] + NAD+ <=> trans-Oct-2-enoyl-[acp] + NADH + H+ (R04958, EC 1.3.1.9). Catalysed by enoyl-[acyl-carrier protein] reductase I: fabI. Alternatively: Octanoyl-[acp] + NADP+ <=> trans-Oct-2-enoyl-[acp] + NADPH + H+ (R04959, EC 1.3.1.10). Catalysed by enoyl-[acyl-carrier protein] reductase I: fabI.
(13) Octanoyl-[acp] + Malonyl-[acyl-carrier protein] <=> 3-Oxodecanoyl-[acp]. Octanoyl-[acp] + Malonyl-[acyl-carrier protein] <=> 3-Oxodecanoyl-[acp] + CO2 + Acyl-carrier protein (R04960, EC 2.3.1.179, 2.3.1.41). Catalysed by 3-oxoacyl-[acyl-carrier-protein] synthase I: fabB; 3-oxoacyl-[acyl-carrier-protein] synthase II: fabF.
(14) 3-Oxodecanoyl-[acp] <=> (3R)-3-Hydroxydecanoyl-[acyl-carrier protein]. (3R)-3-Hydroxydecanoyl-[acyl-carrier protein] + NADP+ <=> 3-Oxodecanoyl-[acp] + NADPH (R04534, EC 1.1.1.100). Catalysed by 3-oxoacyl-[acyl-carrier protein] reductase: fabG.
(15) (3R)-3-Hydroxydecanoyl-[acyl-carrier protein] <=> trans-Dec-2-enoyl-[acp]. (3R)-3-Hydroxydecanoyl-[acyl-carrier protein] <=> trans-Dec-2-enoyl-[acp] + H2O (R04535, EC 4.2.1.59). Catalysed by 3-hydroxyacyl-[acyl-carrier protein] dehydratase / trans-2-decenoyl-[acyl-carrier protein] isomerase: fabA; 3-hydroxyacyl-[acyl-carrier-protein] dehydratase: fabZ.
(16) trans-Dec-2-enoyl-[acp] <=> Decanoyl-[acp]. Decanoyl-[acp] + NAD+ <=> trans-Dec-2-enoyl-[acp] + NADH + H+ (R04961, EC 1.3.1.9). Catalysed by enoyl-[acyl-carrier protein] reductase I: fabI. Alternatively: Decanoyl-[acp] + NADP+ <=> trans-Dec-2-enoyl-[acp] + NADPH + H+ (R04962, EC 1.3.1.10). Catalysed by enoyl-[acyl-carrier protein] reductase I: fabI.
(17) Decanoyl-[acp] + Malonyl-[acyl-carrier protein] <=> 3-Oxododecanoyl-[acp]. Decanoyl-[acp] + Malonyl-[acyl-carrier protein] <=> 3-Oxododecanoyl-[acp] + CO2 + Acyl-carrier protein (R04963, EC 2.3.1.179, 2.3.1.41). Catalysed by 3-oxoacyl-[acyl-carrier-protein] synthase I: fabB; 3-oxoacyl-[acyl-carrier-protein] synthase II: fabF.
(18) 3-Oxododecanoyl-[acp] <=> (3R)-3-Hydroxydodecanoyl-[acyl-carrier protein]. (3R)-3-Hydroxydodecanoyl-[acyl-carrier protein] + NADP+ <=> 3-Oxododecanoyl-[acp] + NADPH + H+ (R04964, EC 1.1.1.100). Catalysed by 3-oxoacyl-[acyl-carrier protein] reductase: fabG.
(19) (3R)-3-Hydroxydodecanoyl-[acyl-carrier protein] <=> trans-Dodec-2-enoyl-[acp]. (3R)-3-Hydroxydodecanoyl-[acyl-carrier protein] <=> trans-Dodec-2-enoyl-[acp] + H2O (R04965, EC 4.2.1.59). Catalysed by 3-hydroxyacyl-[acyl-carrier protein] dehydratase / trans-2-decenoyl-[acyl-carrier protein] isomerase: fabA; 3-hydroxyacyl-[acyl-carrier-protein] dehydratase: fabZ.
(20) trans-Dodec-2-enoyl-[acp] <=> Dodecanoyl-[acyl-carrier protein]. Dodecanoyl-[acyl-carrier protein] + NAD+ <=> trans-Dodec-2-enoyl-[acp] + NADH + H+ (R04724, EC 1.3.1.9). Catalysed by enoyl-[acyl-carrier protein] reductase I: fabI. Alternatively: Dodecanoyl-[acyl-carrier protein] + NADP+ <=> trans-Dodec-2-enoyl-[acp] + NADPH + H+ (R04725, EC 1.3.1.10). Catalysed by enoyl-[acyl-carrier protein] reductase I: fabI.
(21) Dodecanoyl-[acyl-carrier protein] + Malonyl-[acyl-carrier protein] <=> 3-Oxotetradecanoyl-[acp]. Dodecanoyl-[acyl-carrier protein] + Malonyl-[acyl-carrier protein] <=> 3-Oxotetradecanoyl-[acp] + CO2 + Acyl-carrier protein (R04726, EC 2.3.1.179, 2.3.1.41). Catalysed by 3-oxoacyl-[acyl-carrier-protein] synthase I: fabB; 3-oxoacyl-[acyl-carrier-protein] synthase II: fabF.
(22) 3-Oxotetradecanoyl-[acp] <=> (3R)-3-Hydroxytetradecanoyl-[acyl-carrier protein]. (3R)-3-Hydroxytetradecanoyl-[acyl-carrier protein] + NADP+ <=> 3-Oxotetradecanoyl-[acp] + NADPH + H+ (R04566, EC 1.1.1.100). Catalysed by 3-oxoacyl-[acyl-carrier protein] reductase: fabG.
(23) (3R)-3-Hydroxytetradecanoyl-[acyl-carrier protein] <=> trans-Tetradec-2-enoyl-[acp]. (3R)-3-Hydroxytetradecanoyl-[acyl-carrier protein] <=> trans-Tetradec-2-enoyl-[acp] + H2O (R04568, EC 4.2.1.59). Catalysed by 3-hydroxyacyl-[acyl-carrier protein] dehydratase / trans-2-decenoyl-[acyl-carrier protein] isomerase: fabA; 3-hydroxyacyl-[acyl-carrier-protein] dehydratase: fabZ.
(24) trans-Tetradec-2-enoyl-[acp] <=> Tetradecanoyl-[acp]. Tetradecanoyl-[acp] + NAD+ <=> trans-Tetradec-2-enoyl-[acp] + NADH + H+ (R04966, EC 1.3.1.9). Catalysed by enoyl-[acyl-carrier protein] reductase I: fabI. Alternatively: Tetradecanoyl-[acp] + NADP+ <=> trans-Tetradec-2-enoyl-[acp] + NADPH + H+ (R04967, EC 1.3.1.10). Catalysed by enoyl-[acyl-carrier protein] reductase I: fabI.
(25) Tetradecanoyl-[acp] + Malonyl-[acyl-carrier protein] <=> 3-Oxohexadecanoyl-[acp]. Tetradecanoyl-[acp] + Malonyl-[acyl-carrier protein] <=> 3-Oxohexadecanoyl-[acp] + CO2 + Acyl-carrier protein (R04968, EC 2.3.1.179, 2.3.1.41). Catalysed by 3-oxoacyl-[acyl-carrier-protein] synthase I: fabB; 3-oxoacyl-[acyl-carrier-protein] synthase II: fabF.
(26) 3-Oxohexadecanoyl-[acp] <=> (3R)-3-Hydroxypalmitoyl-[acyl-carrier protein]. (3R)-3-Hydroxypalmitoyl-[acyl-carrier protein] + NADP+ <=> 3-Oxohexadecanoyl-[acp] + NADPH + H+ (R04543, EC 1.1.1.100). Catalysed by 3-oxoacyl-[acyl-carrier protein] reductase: fabG.
(27) (3R)-3-Hydroxypalmitoyl-[acyl-carrier protein] <=> trans-Hexadec-2-enoyl-[acp]. (3R)-3-Hydroxypalmitoyl-[acyl-carrier protein] <=> trans-Hexadec-2-enoyl-[acp] + H2O (R04544, EC 4.2.1.59). Catalysed by 3-hydroxyacyl-[acyl-carrier protein] dehydratase / trans-2-decenoyl-[acyl-carrier protein] isomerase: fabA; 3-hydroxyacyl-[acyl-carrier-protein] dehydratase: fabZ.
(28) trans-Hexadec-2-enoyl-[acp] <=> Hexadecanoyl-[acp]. Hexadecanoyl-[acp] + NAD+ <=> trans-Hexadec-2-enoyl-[acp] + NADH + H+ (R04969, EC 1.3.1.9). Catalysed by enoyl-[acyl-carrier protein] reductase I: fabI. Alternatively: Hexadecanoyl-[acp] + NADP+ <=> trans-Hexadec-2-enoyl-[acp] + NADPH + H+ (R04970, EC 1.3.1.10). Catalysed by enoyl-[acyl-carrier protein] reductase I: fabI.

beta-Oxidation (module M00087, complete in this genome):
(1) Palmitoyl-CoA <=> trans-Hexadec-2-enoyl-CoA. Palmitoyl-CoA + FAD <=> trans-Hexadec-2-enoyl-CoA + FADH2 (R01279, EC 1.3.8.7, 1.3.99.-). Catalysed by acyl-CoA dehydrogenase: SPUCDC_2097; acyl-CoA dehydrogenase: yafH (SPUCDC_2650).
(2) trans-Hexadec-2-enoyl-CoA <=> (S)-3-Hydroxyhexadecanoyl-CoA. (S)-3-Hydroxyhexadecanoyl-CoA <=> trans-Hexadec-2-enoyl-CoA + H2O (R04738, EC 4.2.1.17). Catalysed by 3-hydroxyacyl-CoA dehydrogenase / enoyl-CoA hydratase / 3-hydroxybutyryl-CoA epimerase: yfcX (SPUCDC_0496); 3-hydroxyacyl-CoA dehydrogenase / enoyl-CoA hydratase / 3-hydroxybutyryl-CoA epimerase / enoyl-CoA isomerase: fadB (SPUCDC_3435).
(3) (S)-3-Hydroxyhexadecanoyl-CoA <=> 3-Oxopalmitoyl-CoA. (S)-3-Hydroxyhexadecanoyl-CoA + NAD+ <=> 3-Oxopalmitoyl-CoA + NADH + H+ (R04737, EC 1.1.1.35). Catalysed by 3-hydroxyacyl-CoA dehydrogenase / enoyl-CoA hydratase / 3-hydroxybutyryl-CoA epimerase: yfcX; 3-hydroxyacyl-CoA dehydrogenase / enoyl-CoA hydratase / 3-hydroxybutyryl-CoA epimerase / enoyl-CoA isomerase: fadB.
(4) 3-Oxopalmitoyl-CoA <=> Tetradecanoyl-CoA + Acetyl-CoA. Tetradecanoyl-CoA + Acetyl-CoA <=> CoA + 3-Oxopalmitoyl-CoA (R03991, EC 2.3.1.16). Catalysed by acetyl-CoA acyltransferase: yfcY (SPUCDC_0495), fadA (SPUCDC_3436).
(5) Tetradecanoyl-CoA <=> trans-Tetradec-2-enoyl-CoA. Tetradecanoyl-CoA + FAD <=> trans-Tetradec-2-enoyl-CoA + FADH2 (R03990, EC 1.3.8.7, 1.3.99.-). Catalysed by acyl-CoA dehydrogenase: SPUCDC_2097; acyl-CoA dehydrogenase: yafH.
(6) trans-Tetradec-2-enoyl-CoA <=> (S)-3-Hydroxytetradecanoyl-CoA. (S)-3-Hydroxytetradecanoyl-CoA <=> trans-Tetradec-2-enoyl-CoA + H2O (R04740, EC 4.2.1.17). Catalysed by 3-hydroxyacyl-CoA dehydrogenase / enoyl-CoA hydratase / 3-hydroxybutyryl-CoA epimerase: yfcX; 3-hydroxyacyl-CoA dehydrogenase / enoyl-CoA hydratase / 3-hydroxybutyryl-CoA epimerase / enoyl-CoA isomerase: fadB.
(7) (S)-3-Hydroxytetradecanoyl-CoA <=> 3-Oxotetradecanoyl-CoA. (S)-3-Hydroxytetradecanoyl-CoA + NAD+ <=> 3-Oxotetradecanoyl-CoA + NADH (R04739, EC 1.1.1.35). Catalysed by 3-hydroxyacyl-CoA dehydrogenase / enoyl-CoA hydratase / 3-hydroxybutyryl-CoA epimerase: yfcX; 3-hydroxyacyl-CoA dehydrogenase / enoyl-CoA hydratase / 3-hydroxybutyryl-CoA epimerase / enoyl-CoA isomerase: fadB.
(8) 3-Oxotetradecanoyl-CoA <=> Lauroyl-CoA + Acetyl-CoA. Lauroyl-CoA + Acetyl-CoA <=> CoA + 3-Oxotetradecanoyl-CoA (R03858, EC 2.3.1.16). Catalysed by acetyl-CoA acyltransferase: yfcY, fadA.
(9) Lauroyl-CoA <=> 2-trans-Dodecenoyl-CoA. Lauroyl-CoA + FAD <=> 2-trans-Dodecenoyl-CoA + FADH2 (R03857, EC 1.3.8.7, 1.3.99.-). Catalysed by acyl-CoA dehydrogenase: SPUCDC_2097; acyl-CoA dehydrogenase: yafH.
(10) 2-trans-Dodecenoyl-CoA <=> (S)-3-Hydroxydodecanoyl-CoA. (S)-3-Hydroxydodecanoyl-CoA <=> 2-trans-Dodecenoyl-CoA + H2O (R04170, EC 4.2.1.17). Catalysed by 3-hydroxyacyl-CoA dehydrogenase / enoyl-CoA hydratase / 3-hydroxybutyryl-CoA epimerase: yfcX; 3-hydroxyacyl-CoA dehydrogenase / enoyl-CoA hydratase / 3-hydroxybutyryl-CoA epimerase / enoyl-CoA isomerase: fadB.
(11) (S)-3-Hydroxydodecanoyl-CoA <=> 3-Oxododecanoyl-CoA. (S)-3-Hydroxydodecanoyl-CoA + NAD+ <=> 3-Oxododecanoyl-CoA + NADH + H+ (R04741, EC 1.1.1.35). Catalysed by 3-hydroxyacyl-CoA dehydrogenase / enoyl-CoA hydratase / 3-hydroxybutyryl-CoA epimerase: yfcX; 3-hydroxyacyl-CoA dehydrogenase / enoyl-CoA hydratase / 3-hydroxybutyryl-CoA epimerase / enoyl-CoA isomerase: fadB.
(12) 3-Oxododecanoyl-CoA <=> Decanoyl-CoA + Acetyl-CoA. Decanoyl-CoA + Acetyl-CoA <=> CoA + 3-Oxododecanoyl-CoA (R04742, EC 2.3.1.16). Catalysed by acetyl-CoA acyltransferase: yfcY, fadA.
(13) Decanoyl-CoA <=> trans-Dec-2-enoyl-CoA. Decanoyl-CoA + FAD <=> trans-Dec-2-enoyl-CoA + FADH2 (R04754, EC 1.3.8.7, 1.3.99.-). Catalysed by acyl-CoA dehydrogenase: SPUCDC_2097; acyl-CoA dehydrogenase: yafH.
(14) trans-Dec-2-enoyl-CoA <=> (S)-Hydroxydecanoyl-CoA. (S)-Hydroxydecanoyl-CoA <=> trans-Dec-2-enoyl-CoA + H2O (R04744, EC 4.2.1.17). Catalysed by 3-hydroxyacyl-CoA dehydrogenase / enoyl-CoA hydratase / 3-hydroxybutyryl-CoA epimerase: yfcX; 3-hydroxyacyl-CoA dehydrogenase / enoyl-CoA hydratase / 3-hydroxybutyryl-CoA epimerase / enoyl-CoA isomerase: fadB.
(15) (S)-Hydroxydecanoyl-CoA <=> 3-Oxodecanoyl-CoA. Reaction R04743. No gene is listed for this step.
(16) 3-Oxodecanoyl-CoA <=> Octanoyl-CoA + Acetyl-CoA. Octanoyl-CoA + Acetyl-CoA <=> CoA + 3-Oxodecanoyl-CoA (R03778, EC 2.3.1.16). Catalysed by acetyl-CoA acyltransferase: yfcY, fadA.
(17) Octanoyl-CoA <=> trans-Oct-2-enoyl-CoA. Octanoyl-CoA + FAD <=> trans-Oct-2-enoyl-CoA + FADH2 (R03777, EC 1.3.8.7, 1.3.99.-). Catalysed by acyl-CoA dehydrogenase: SPUCDC_2097; acyl-CoA dehydrogenase: yafH.
(18) trans-Oct-2-enoyl-CoA <=> (S)-3-Hydroxyoctanoyl-CoA. (S)-3-Hydroxyoctanoyl-CoA <=> trans-Oct-2-enoyl-CoA + H2O (R04746, EC 4.2.1.17). Catalysed by 3-hydroxyacyl-CoA dehydrogenase / enoyl-CoA hydratase / 3-hydroxybutyryl-CoA epimerase: yfcX; 3-hydroxyacyl-CoA dehydrogenase / enoyl-CoA hydratase / 3-hydroxybutyryl-CoA epimerase / enoyl-CoA isomerase: fadB.
(19) (S)-3-Hydroxyoctanoyl-CoA <=> 3-Oxooctanoyl-CoA. (S)-3-Hydroxyoctanoyl-CoA + NAD+ <=> 3-Oxooctanoyl-CoA + NADH + H+ (R04745, EC 1.1.1.35). Catalysed by 3-hydroxyacyl-CoA dehydrogenase / enoyl-CoA hydratase / 3-hydroxybutyryl-CoA epimerase: yfcX; 3-hydroxyacyl-CoA dehydrogenase / enoyl-CoA hydratase / 3-hydroxybutyryl-CoA epimerase / enoyl-CoA isomerase: fadB.
(20) 3-Oxooctanoyl-CoA <=> Hexanoyl-CoA + Acetyl-CoA. Hexanoyl-CoA + Acetyl-CoA <=> CoA + 3-Oxooctanoyl-CoA (R04747, EC 2.3.1.16). Catalysed by acetyl-CoA acyltransferase: yfcY, fadA.
(21) Hexanoyl-CoA <=> trans-Hex-2-enoyl-CoA. Hexanoyl-CoA + FAD <=> trans-Hex-2-enoyl-CoA + FADH2 (R04751, EC 1.3.8.7, 1.3.99.-). Catalysed by acyl-CoA dehydrogenase: SPUCDC_2097; acyl-CoA dehydrogenase: yafH.
(22) trans-Hex-2-enoyl-CoA <=> (S)-Hydroxyhexanoyl-CoA. (S)-Hydroxyhexanoyl-CoA <=> trans-Hex-2-enoyl-CoA + H2O (R04749, EC 4.2.1.17). Catalysed by 3-hydroxyacyl-CoA dehydrogenase / enoyl-CoA hydratase / 3-hydroxybutyryl-CoA epimerase: yfcX; 3-hydroxyacyl-CoA dehydrogenase / enoyl-CoA hydratase / 3-hydroxybutyryl-CoA epimerase / enoyl-CoA isomerase: fadB.
(23) (S)-Hydroxyhexanoyl-CoA <=> 3-Oxohexanoyl-CoA. (S)-Hydroxyhexanoyl-CoA + NAD+ <=> 3-Oxohexanoyl-CoA + NADH + H+ (R04748, EC 1.1.1.35). Catalysed by 3-hydroxyacyl-CoA dehydrogenase / enoyl-CoA hydratase / 3-hydroxybutyryl-CoA epimerase: yfcX; 3-hydroxyacyl-CoA dehydrogenase / enoyl-CoA hydratase / 3-hydroxybutyryl-CoA epimerase / enoyl-CoA isomerase: fadB.
(24) 3-Oxohexanoyl-CoA <=> Butanoyl-CoA + Acetyl-CoA. Acetyl-CoA + Butanoyl-CoA <=> CoA + 3-Oxohexanoyl-CoA (R01177, EC 2.3.1.16, 2.3.1.9). Catalysed by acetyl-CoA C-acetyltransferase: yqeF (SPUCDC_3018); acetyl-CoA acyltransferase: yfcY, fadA.
(25) Butanoyl-CoA <=> Crotonoyl-CoA. Butanoyl-CoA + FAD <=> FADH2 + Crotonoyl-CoA (R01175, EC 1.3.8.7, 1.3.99.-). Catalysed by acyl-CoA dehydrogenase: SPUCDC_2097; acyl-CoA dehydrogenase: yafH.
(26) Crotonoyl-CoA <=> (S)-3-Hydroxybutanoyl-CoA. (S)-3-Hydroxybutanoyl-CoA <=> Crotonoyl-CoA + H2O (R03026, EC 4.2.1.17). Catalysed by 3-hydroxyacyl-CoA dehydrogenase / enoyl-CoA hydratase / 3-hydroxybutyryl-CoA epimerase: yfcX; 3-hydroxyacyl-CoA dehydrogenase / enoyl-CoA hydratase / 3-hydroxybutyryl-CoA epimerase / enoyl-CoA isomerase: fadB.
(27) (S)-3-Hydroxybutanoyl-CoA <=> Acetoacetyl-CoA. (S)-3-Hydroxybutanoyl-CoA + NAD+ <=> Acetoacetyl-CoA + NADH + H+ (R01975, EC 1.1.1.35). Catalysed by 3-hydroxyacyl-CoA dehydrogenase / enoyl-CoA hydratase / 3-hydroxybutyryl-CoA epimerase: yfcX; 3-hydroxyacyl-CoA dehydrogenase / enoyl-CoA hydratase / 3-hydroxybutyryl-CoA epimerase / enoyl-CoA isomerase: fadB.
(28) Acetoacetyl-CoA <=> Acetyl-CoA. 2 Acetyl-CoA <=> CoA + Acetoacetyl-CoA (R00238, EC 2.3.1.16, 2.3.1.9). Catalysed by acetyl-CoA C-acetyltransferase: yqeF; acetyl-CoA acyltransferase: yfcY, fadA.

Tetrahydrofolate biosynthesis, GTP => THF (module M00126, complete in this genome):
(1) GTP <=> Formamidopyrimidine nucleoside triphosphate. GTP + H2O <=> Formamidopyrimidine nucleoside triphosphate (R00428, EC 3.5.4.16). Catalysed by GTP cyclohydrolase IA: folE (SPUCDC_0696).
(2) Formamidopyrimidine nucleoside triphosphate <=> 2,5-Diaminopyrimidine nucleoside triphosphate. Formamidopyrimidine nucleoside triphosphate + H2O <=> 2,5-Diaminopyrimidine nucleoside triphosphate + Formate (R05046, EC 3.5.4.16). Catalysed by GTP cyclohydrolase IA: folE.
(3) 2,5-Diaminopyrimidine nucleoside triphosphate <=> 2,5-Diamino-6-(5'-triphosphoryl-3',4'-trihydroxy-2'-oxopentyl)-amino-4-oxopyrimidine (R05048, EC 3.5.4.16). Catalysed by GTP cyclohydrolase IA: folE.
(4) 2,5-Diamino-6-(5'-triphosphoryl-3',4'-trihydroxy-2'-oxopentyl)-amino-4-oxopyrimidine <=> 7,8-Dihydroneopterin 3'-triphosphate. 7,8-Dihydroneopterin 3'-triphosphate + H2O <=> 2,5-Diamino-6-(5'-triphosphoryl-3',4'-trihydroxy-2'-oxopentyl)-amino-4-oxopyrimidine (R04639, EC 3.5.4.16). Catalysed by GTP cyclohydrolase IA: folE.
(5) 7,8-Dihydroneopterin 3'-triphosphate <=> Dihydroneopterin phosphate. 7,8-Dihydroneopterin 3'-triphosphate + H2O <=> Dihydroneopterin phosphate + Diphosphate (R04638, EC 3.6.1.67). Catalysed by dihydroneopterin triphosphate diphosphatase: ntpA (SPUCDC_1770).
(6) Dihydroneopterin phosphate <=> 7,8-Dihydroneopterin. Reaction R04621. No gene is listed for this step.
(7) 7,8-Dihydroneopterin <=> 6-(Hydroxymethyl)-7,8-dihydropterin. 7,8-Dihydroneopterin <=> Glycolaldehyde + 6-(Hydroxymethyl)-7,8-dihydropterin (R03504, EC 4.1.2.25). Catalysed by 7,8-dihydroneopterin aldolase/epimerase/oxygenase: folB (SPUCDC_3205).
(8) 6-(Hydroxymethyl)-7,8-dihydropterin <=> 6-Hydroxymethyl-7,8-dihydropterin diphosphate. ATP + 6-(Hydroxymethyl)-7,8-dihydropterin <=> AMP + 6-Hydroxymethyl-7,8-dihydropterin diphosphate (R03503, EC 2.7.6.3). Catalysed by 2-amino-4-hydroxy-6-hydroxymethyldihydropteridine diphosphokinase: folK (SPUCDC_0199).
(9) From the product of step 7: 6-(Hydroxymethyl)-7,8-dihydropterin <=> Dihydropteroate. 6-(Hydroxymethyl)-7,8-dihydropterin + 4-Aminobenzoate <=> Dihydropteroate + H2O (R03066, EC 2.5.1.15). Catalysed by dihydropteroate synthase: folP (SPUCDC_3289).
(10) From the product of step 8: 6-Hydroxymethyl-7,8-dihydropterin diphosphate <=> Dihydropteroate. 6-Hydroxymethyl-7,8-dihydropterin diphosphate + 4-Aminobenzoate <=> Diphosphate + Dihydropteroate (R03067, EC 2.5.1.15). Catalysed by dihydropteroate synthase: folP.
(11) Dihydropteroate <=> Dihydrofolate. ATP + Dihydropteroate + L-Glutamate <=> ADP + Orthophosphate + Dihydrofolate (R02237, EC 6.3.2.12, 6.3.2.17). Catalysed by dihydrofolate synthase / folylpolyglutamate synthase: folC (SPUCDC_0520).
(12) Dihydrofolate <=> Tetrahydrofolate. Tetrahydrofolate + NAD+ <=> Dihydrofolate + NADH + H+ (R00936, EC 1.5.1.3). Catalysed by dihydrofolate reductase: folA (SPUCDC_0092). Alternatively: Tetrahydrofolate + NADP+ <=> Dihydrofolate + NADPH + H+ (R00939, EC 1.5.1.3). Catalysed by dihydrofolate reductase: folA.

De novo purine biosynthesis, PRPP + glutamine => IMP (module M00048, complete in this genome):
(1) 5-Phospho-alpha-D-ribose 1-diphosphate + L-Glutamine <=> 5-Phosphoribosylamine. 5-Phosphoribosylamine + Diphosphate + L-Glutamate <=> L-Glutamine + 5-Phospho-alpha-D-ribose 1-diphosphate + H2O (R01072, EC 2.4.2.14). Catalysed by amidophosphoribosyltransferase: purF (SPUCDC_0523).
(2) 5-Phosphoribosylamine <=> 5'-Phosphoribosylglycinamide. ATP + 5-Phosphoribosylamine + Glycine <=> ADP + Orthophosphate + 5'-Phosphoribosylglycinamide (R04144, EC 6.3.4.13). Catalysed by phosphoribosylamine---glycine ligase: purD (SPUCDC_3395).
(3) 5'-Phosphoribosylglycinamide <=> 5'-Phosphoribosyl-N-formylglycinamide. 10-Formyltetrahydrofolate + 5'-Phosphoribosylglycinamide <=> Tetrahydrofolate + 5'-Phosphoribosyl-N-formylglycinamide (R04325, EC 2.1.2.2). Catalysed by phosphoribosylglycinamide formyltransferase 1: purN (SPUCDC_0377). Alternatively: Formate + ATP + 5'-Phosphoribosylglycinamide <=> ADP + Orthophosphate + 5'-Phosphoribosyl-N-formylglycinamide (R06974, EC 6.3.1.21). Catalysed by phosphoribosylglycinamide formyltransferase 2: purT (SPUCDC_1753).
(4) 5'-Phosphoribosyl-N-formylglycinamide <=> 2-(Formamido)-N1-(5'-phosphoribosyl)acetamidine. ATP + 5'-Phosphoribosyl-N-formylglycinamide + L-Glutamine + H2O <=> ADP + Orthophosphate + 2-(Formamido)-N1-(5'-phosphoribosyl)acetamidine + L-Glutamate (R04463, EC 6.3.5.3). Catalysed by phosphoribosylformylglycinamidine synthase: purG (SPUCDC_0308).
(5) 2-(Formamido)-N1-(5'-phosphoribosyl)acetamidine <=> Aminoimidazole ribotide. ATP + 2-(Formamido)-N1-(5'-phosphoribosyl)acetamidine <=> ADP + Orthophosphate + Aminoimidazole ribotide (R04208, EC 6.3.3.1). Catalysed by phosphoribosylformylglycinamidine cyclo-ligase: purM (SPUCDC_0378).
(6) Aminoimidazole ribotide <=> 5-Carboxyamino-1-(5-phospho-D-ribosyl)imidazole. ATP + Aminoimidazole ribotide + HCO3- <=> ADP + Orthophosphate + 5-Carboxyamino-1-(5-phospho-D-ribosyl)imidazole (R07404, EC 6.3.4.18). Catalysed by 5-(carboxyamino)imidazole ribonucleotide synthase: purK (SPUCDC_2412).
(7) 5-Carboxyamino-1-(5-phospho-D-ribosyl)imidazole <=> 1-(5-Phospho-D-ribosyl)-5-amino-4-imidazolecarboxylate (R07405, EC 5.4.99.18). Catalysed by 5-(carboxyamino)imidazole ribonucleotide mutase: purE (SPUCDC_2411).
(8) 1-(5-Phospho-D-ribosyl)-5-amino-4-imidazolecarboxylate <=> 1-(5'-Phosphoribosyl)-5-amino-4-(N-succinocarboxamide)-imidazole. ATP + 1-(5-Phospho-D-ribosyl)-5-amino-4-imidazolecarboxylate + L-Aspartate <=> ADP + Orthophosphate + 1-(5'-Phosphoribosyl)-5-amino-4-(N-succinocarboxamide)-imidazole (R04591, EC 6.3.2.6). Catalysed by phosphoribosylaminoimidazole-succinocarboxamide synthase: purC (SPUCDC_0393).
(9) 1-(5'-Phosphoribosyl)-5-amino-4-(N-succinocarboxamide)-imidazole <=> 1-(5'-Phosphoribosyl)-5-amino-4-imidazolecarboxamide. 1-(5'-Phosphoribosyl)-5-amino-4-(N-succinocarboxamide)-imidazole <=> Fumarate + 1-(5'-Phosphoribosyl)-5-amino-4-imidazolecarboxamide (R04559, EC 4.3.2.2). Catalysed by adenylosuccinate lyase: purB (SPUCDC_1036).
(10) 1-(5'-Phosphoribosyl)-5-amino-4-imidazolecarboxamide <=> 1-(5'-Phosphoribosyl)-5-formamido-4-imidazolecarboxamide. 10-Formyltetrahydrofolate + 1-(5'-Phosphoribosyl)-5-amino-4-imidazolecarboxamide <=> Tetrahydrofolate + 1-(5'-Phosphoribosyl)-5-formamido-4-imidazolecarboxamide (R04560, EC 2.1.2.3). Catalysed by phosphoribosylaminoimidazolecarboxamide formyltransferase / IMP cyclohydrolase: purH (SPUCDC_3394).
(11) 1-(5'-Phosphoribosyl)-5-formamido-4-imidazolecarboxamide <=> IMP. IMP + H2O <=> 1-(5'-Phosphoribosyl)-5-formamido-4-imidazolecarboxamide (R01127, EC 3.5.4.10). Catalysed by phosphoribosylaminoimidazolecarboxamide formyltransferase / IMP cyclohydrolase: purH.

Pentose phosphate pathway (Pentose phosphate cycle) (module M00004, complete in this genome):
(1) beta-D-Glucose 6-phosphate <=> D-Glucono-1,5-lactone 6-phosphate. beta-D-Glucose 6-phosphate + NADP+ <=> D-Glucono-1,5-lactone 6-phosphate + NADPH + H+ (R02736, EC 1.1.1.363, 1.1.1.49). Catalysed by glucose-6-phosphate 1-dehydrogenase: zwf (SPUCDC_1756). Alternatively: beta-D-Glucose 6-phosphate + NAD+ <=> D-Glucono-1,5-lactone 6-phosphate + NADH + H+ (R10907, EC 1.1.1.363). Catalysed by glucose-6-phosphate 1-dehydrogenase: zwf.
(2) D-Glucono-1,5-lactone 6-phosphate <=> 6-Phospho-D-gluconate. D-Glucono-1,5-lactone 6-phosphate + H2O <=> 6-Phospho-D-gluconate (R02035, EC 3.1.1.31). Catalysed by 6-phosphogluconolactonase: SPUCDC_2177.
(3) 6-Phospho-D-gluconate <=> D-Ribulose 5-phosphate. 6-Phospho-D-gluconate + NADP+ <=> D-Ribulose 5-phosphate + CO2 + NADPH + H+ (R01528, EC 1.1.1.44). Catalysed by 6-phosphogluconate dehydrogenase: gnd (SPUCDC_0817). Alternatively: 6-Phospho-D-gluconate + NAD+ <=> D-Ribulose 5-phosphate + CO2 + NADH + H+ (R10221, EC 1.1.1.343). Catalysed by 6-phosphogluconate dehydrogenase: gnd.
(4) D-Ribulose 5-phosphate <=> D-Xylulose 5-phosphate (R01529, EC 5.1.3.1). Catalysed by ribulose-phosphate 3-epimerase: SPUCDC_3569, rpe (SPUCDC_4084).
(5) From the product of step 3: D-Ribulose 5-phosphate <=> D-Ribose 5-phosphate. D-Ribose 5-phosphate <=> D-Ribulose 5-phosphate (R01056, EC 5.3.1.6). Catalysed by ribose 5-phosphate isomerase A: rpiA (SPUCDC_3049).
(6) D-Ribose 5-phosphate + D-Xylulose 5-phosphate <=> Sedoheptulose 7-phosphate + D-Glyceraldehyde 3-phosphate. Sedoheptulose 7-phosphate + D-Glyceraldehyde 3-phosphate <=> D-Ribose 5-phosphate + D-Xylulose 5-phosphate (R01641, EC 2.2.1.1). Catalysed by transketolase: tktB (SPUCDC_0406), SPUCDC_0546, SPUCDC_0547, tktA (SPUCDC_3064).
(7) Sedoheptulose 7-phosphate + D-Glyceraldehyde 3-phosphate <=> D-Erythrose 4-phosphate + D-Fructose 6-phosphate (R08575, EC 2.2.1.2). Catalysed by transaldolase: talB (SPUCDC_0007), talA (SPUCDC_0407).
(8) D-Erythrose 4-phosphate + D-Xylulose 5-phosphate <=> D-Fructose 6-phosphate + D-Glyceraldehyde 3-phosphate. D-Fructose 6-phosphate + D-Glyceraldehyde 3-phosphate <=> D-Erythrose 4-phosphate + D-Xylulose 5-phosphate (R01067, EC 2.2.1.1). Catalysed by transketolase: tktB, SPUCDC_0546, SPUCDC_0547, tktA.
(9) D-Fructose 6-phosphate <=> alpha-D-Glucose 6-phosphate. alpha-D-Glucose 6-phosphate <=> D-Fructose 6-phosphate (R13199, EC 5.3.1.9). Catalysed by glucose-6-phosphate isomerase: pgi (SPUCDC_4196).
